Cardiolipin Biosynthesis CL(22:5(4Z,7Z,10Z,13Z,16Z)/22:6(4Z,7Z,10Z,13Z,16Z,19Z)/22:5(7Z,10Z,13Z,16Z,19Z)/18:0) (SMP0072440, PW073456)

Organism: Mus musculus
Category: Metabolic

Summary
Cardiolipin (CL) is an important component of the inner mitochondrial membrane where it constitutes about 20% of the total lipid composition. It is essential for the optimal function of numerous enzymes that are involved in mitochondrial energy metabolism (Wikipedia). Cardiolipin biosynthesis occurs mainly in the mitochondria, but there also exists an alternative synthesis route for CDP-diacylglycerol that takes place in the endoplasmic reticulum. This second route may supplement this pathway. All membrane-localized enzymes are coloured dark green in the image. First, dihydroxyacetone phosphate (or glycerone phosphate) from glycolysis is used by the cytosolic enzyme glycerol-3-phosphate dehydrogenase [NAD(+)] to synthesize sn-glycerol 3-phosphate. Second, the mitochondrial outer membrane enzyme glycerol-3-phosphate acyltransferase esterifies an acyl-group to the sn-1 position of sn-glycerol 3-phosphate to form 1-acyl-sn-glycerol 3-phosphate (lysophosphatidic acid or LPA). Third, the enzyme 1-acyl-sn-glycerol-3-phosphate acyltransferase converts LPA into phosphatidic acid (PA or 1,2-diacyl-sn-glycerol 3-phosphate) by esterifying an acyl-group to the sn-2 position of the glycerol backbone. PA is then transferred to the inner mitochondrial membrane to continue cardiolipin synthesis. Fourth, magnesium-dependent phosphatidate cytidylyltransferase catalyzes the conversion of PA into CDP-diacylglycerol. Fifth, CDP-diacylglycerol--glycerol-3-phosphate 3-phosphatidyltransferase synthesizes phosphatidylglycerophosphate (PGP). Sixth, phosphatidylglycerophosphatase and protein-tyrosine phosphatase dephosphorylates PGP to form phosphatidylglycerol (PG). Last, cardiolipin synthase catalyzes the synthesis of cardiolipin by transferring a phosphatidyl group from a second CDP-diacylglycerol to PG. It requires a divalent metal cation cofactor.

Steps
1. NADH + Dihydroxyacetone phosphate + Hydrogen Ion => NAD + Glycerol 3-phosphate; catalyst: Glycerol-3-phosphate dehydrogenase [NAD(+)], cytoplasmic (Gpd1)
2. Osbondoyl-CoA + Glycerol 3-phosphate => Coenzyme A + LPA(22:5(4Z,7Z,10Z,13Z,16Z)/0:0); catalyst: Glycerol-3-phosphate acyltransferase 1, mitochondrial (Gpam)
3. Docosahexaenoyl-CoA + LPA(22:5(4Z,7Z,10Z,13Z,16Z)/0:0) => Coenzyme A + PA(22:5(4Z,7Z,10Z,13Z,16Z)/22:6(4Z,7Z,10Z,13Z,16Z,19Z)); catalyst: 1-acyl-sn-glycerol-3-phosphate acyltransferase epsilon (Agpat5)
4. Transport: PA(22:5(4Z,7Z,10Z,13Z,16Z)/22:6(4Z,7Z,10Z,13Z,16Z,19Z)) [Mitochondrial Outer Membrane] => PA(22:5(4Z,7Z,10Z,13Z,16Z)/22:6(4Z,7Z,10Z,13Z,16Z,19Z)) [Mitochondrial Inner Membrane]
5. Cytidine triphosphate + PA(22:5(4Z,7Z,10Z,13Z,16Z)/22:6(4Z,7Z,10Z,13Z,16Z,19Z)) => Pyrophosphate + CDP-DG(22:5(4Z,7Z,10Z,13Z,16Z)/22:6(4Z,7Z,10Z,13Z,16Z,19Z)); catalyst: Phosphatidate cytidylyltransferase 2 (Cds2); EC 2.7.7.41
6. CDP-DG(22:5(4Z,7Z,10Z,13Z,16Z)/22:6(4Z,7Z,10Z,13Z,16Z,19Z)) + Glycerol 3-phosphate => Cytidine monophosphate + PGP(22:5(4Z,7Z,10Z,13Z,16Z)/22:6(4Z,7Z,10Z,13Z,16Z,19Z)); catalyst: CDP-diacylglycerol--glycerol-3-phosphate 3-phosphatidyltransferase, mitochondrial (Pgs1); EC 2.7.8.5
7. Water + PGP(22:5(4Z,7Z,10Z,13Z,16Z)/22:6(4Z,7Z,10Z,13Z,16Z,19Z)) => PG(22:5(4Z,7Z,10Z,13Z,16Z)/22:6(4Z,7Z,10Z,13Z,16Z,19Z)) + Phosphate; catalyst: Phosphatidylglycerophosphatase and protein-tyrosine phosphatase 1 (Ptpmt1)
8. PG(22:5(4Z,7Z,10Z,13Z,16Z)/22:6(4Z,7Z,10Z,13Z,16Z,19Z)) + CDP-DG(22:5(7Z,10Z,13Z,16Z,19Z)/18:0) => Cytidine monophosphate + CL(22:5(4Z,7Z,10Z,13Z,16Z)/22:6(4Z,7Z,10Z,13Z,16Z,19Z)/22:5(7Z,10Z,13Z,16Z,19Z)/18:0); catalyst: Cardiolipin synthase (CMP-forming) (Crls1)

Linked pathways
Glycolysis via Dihydroxyacetone phosphate

Proteins
Glycerol-3-phosphate acyltransferase 1, mitochondrial (Gpam, Q61586); Phosphatidylglycerophosphatase and protein-tyrosine phosphatase 1 (Ptpmt1, Q66GT5); CDP-diacylglycerol--glycerol-3-phosphate 3-phosphatidyltransferase, mitochondrial (Pgs1, Q8BHF7); Phosphatidate cytidylyltransferase 2 (Cds2, Q99L43); 1-acyl-sn-glycerol-3-phosphate acyltransferase epsilon (Agpat5, Q9D1E8); Cardiolipin synthase (CMP-forming) (Crls1, Q80ZM8); Glycerol-3-phosphate dehydrogenase [NAD(+)], cytoplasmic (Gpd1, P13707)

Metabolites
CDP-DG(22:5(4Z,7Z,10Z,13Z,16Z)/22:6(4Z,7Z,10Z,13Z,16Z,19Z)); CDP-DG(22:5(7Z,10Z,13Z,16Z,19Z)/18:0); CL(22:5(4Z,7Z,10Z,13Z,16Z)/22:6(4Z,7Z,10Z,13Z,16Z,19Z)/22:5(7Z,10Z,13Z,16Z,19Z)/18:0); Coenzyme A; Cytidine monophosphate; Cytidine triphosphate; Dihydroxyacetone phosphate; Docosahexaenoyl-CoA; Glycerol 3-phosphate; Hydrogen Ion; LPA(22:5(4Z,7Z,10Z,13Z,16Z)/0:0); NAD; NADH; Osbondoyl-CoA; PA(22:5(4Z,7Z,10Z,13Z,16Z)/22:6(4Z,7Z,10Z,13Z,16Z,19Z)); PG(22:5(4Z,7Z,10Z,13Z,16Z)/22:6(4Z,7Z,10Z,13Z,16Z,19Z)); PGP(22:5(4Z,7Z,10Z,13Z,16Z)/22:6(4Z,7Z,10Z,13Z,16Z,19Z)); Phosphate; Pyrophosphate; Water